Porphyrin and chlorophyll metabolism in an organism or community that the file does not name
Subsystem of HOT1A3_2OrMore_gapfill_model_SEED_model (wosnat/HOT1A3-model), a genome-scale metabolic model of an organism or community that the file does not name. It holds 26 reactions and 19 genes.
The model file names no subsystems; reactions are grouped by the subsystem or pathway that their identifiers have in BiGG, VMH, KEGG or MetaCyc, so a group may be only a fragment of its pathway.

1. Uroporphyrinogen I carboxy-lyase (rxn03384_c0), EC 4.1.1.37
   4 H+ + UroporphyrinogenI → 4 CO2 + CoproporphyrinogenI  (cytosol_0)
   Genes: ACZ81_RS18340

2. adenosylcobyric acid:(R)-1-aminopropan-2-yl phosphate ligase (rxn04384_c0), EC 6.3.1.10
   ATP + (R)-1-Aminopropan-2-yl phosphate + Adenosylcobyric acid → ADP + Phosphate + H+ + Adenosyl cobinamide phosphate  (cytosol_0)
   Genes: ACZ81_RS15370

3. Adenosyl cobinamide phosphate guanyltransferase (rxn03537_c0), EC 2.7.7.62
   GTP + Adenosyl cobinamide phosphate → PPi + H+ + Adenosylcobinamide-GDP  (cytosol_0)
   Genes: unknown gene

4. Adenosylcobalamin 5'-phosphate synthase (rxn03538_c0), EC 2.7.8.26
   Adenosylcobinamide-GDP + alpha-Ribazole → H+ + Calomide + GMP  (cytosol_0)
   Genes: unknown gene

5. ATP:cob(I)yrinic acid-a,c-diamide Cobeta-adenosyltransferase (rxn03535_c0), EC 2.5.1.17
   ATP + H+ + Cob(I)yrinate diamide → Triphosphate + Adenosyl cobyrinate diamide  (cytosol_0)
   Genes: ACZ81_RS08145

6. 5 aminolevulinate hydro lyase adding 5 aminolevulinate and cyclizing porphobilinogen forming (rxn00029_c0), EC 4.2.1.24
   2 5-Aminolevulinate → 2 H2O + H+ + Porphobilinogen  (cytosol_0)
   Genes: ACZ81_RS02270

7. porphobilinogen 4 2 carboxyethyl 3 carboxymethylpyrrol 2 ylmethyltransferase hydrolysing (rxn00060_c0), EC 2.5.1.61, 4.3.1.8
   H2O + 4 Porphobilinogen → 4 NH3 + Hydroxymethylbilane  (cytosol_0)
   Genes: ACZ81_RS00520

8. Hydroxymethylbilane hydro-lyase(cyclizing) (rxn02264_c0), EC 4.2.1.75
   Hydroxymethylbilane ⇌ H2O + UroporphyrinogenIII  (cytosol_0)
   Genes: ACZ81_RS00515

9. S-Adenosyl-L-methionine:uroporphyrin-III C-methyltransferase (rxn02287_c0), EC 2.1.1.107
   2 S-Adenosyl-L-methionine + UroporphyrinogenIII ⇌ 2 S-Adenosyl-homocysteine + H+ + Precorrin 2  (cytosol_0)
   Genes: ACZ81_RS00510 or ACZ81_RS03125 or ACZ81_RS02910

10. S-Adenosyl-L-methionine:uroporphyrin-III C-methyltransferase (rxn02774_c0), EC 1.3.1.76
   NAD + Precorrin 2 ⇌ NADH + 2 H+ + Sirohydrochlorin  (cytosol_0)
   Genes: ACZ81_RS02910

11. S-Adenosyl-L-methionine:uroporphyrin-III C-methyltransferase (rxn02056_c0), EC 4.99.1.4
   2 H+ + Siroheme ⇌ Sirohydrochlorin + Fe2+  (cytosol_0)
   Genes: ACZ81_RS02910

12. protoheme ferro lyase protoporphyrin forming (rxn00224_c0), EC 4.99.1.1
   Protoporphyrin + Fe2+ ⇌ Heme + 2 H+  (cytosol_0)
   Genes: ACZ81_RS18275

13. protoheme IX farnesyltransferase (rxn05120_c0), EC 2.5.1.-
   H2O + Heme + Farnesyldiphosphate → PPi + H+ + hemeO  (cytosol_0)
   Genes: ACZ81_RS19530 or ACZ81_RS18990

14. Fe(II):oxygen oxidoreductase (rxn00056_c0), EC 1.16.3.1
   O2 + 4 H+ + 4 Fe2+ → 2 H2O + 4 fe3  (cytosol_0)
   Genes: ACZ81_RS10365 or ACZ81_RS10360

15. Uroporphyrinogen-III carboxy-lyase (rxn02288_c0), EC 4.1.1.37
   4 H+ + UroporphyrinogenIII → 4 CO2 + CoproporphyrinogenIII  (cytosol_0)
   Genes: ACZ81_RS18340

16. coproporphyrinogen III S adenosyl L methionine oxidoreductasedecarboxylating (rxn04704_c0), EC 1.3.98.3, 1.3.99.22
   2 S-Adenosyl-L-methionine + CoproporphyrinogenIII → 2 CO2 + 2 L-Methionine + ProtoporphyrinogenIX + 2 5'-Deoxyadenosine  (cytosol_0)
   Genes: ACZ81_RS11325

17. Coproporphyrinogen:oxygen oxidoreductase(decarboxylating) (rxn02303_c0), EC 1.3.3.3
   O2 + 2 H+ + CoproporphyrinogenIII → 2 H2O + 2 CO2 + ProtoporphyrinogenIX  (cytosol_0)
   Genes: ACZ81_RS00130

18. (S)-4-Amino-5-oxopentanoate 4,5-aminomutase (rxn01629_c0), EC 5.4.3.8
   5-Aminolevulinate ⇌ L-Glutamate1-semialdehyde  (cytosol_0)
   Genes: ACZ81_RS01840

19. L glutamate semialdehyde NADP plus oxidoreductaseL glutamyl tRNAGlu forming (rxn06591_c0), EC 1.2.1.70
   NADPH + H+ + L-Glutamyl-tRNA-Glu ⇌ NADP + L-Glutamate1-semialdehyde + tRNA-Glu  (cytosol_0)
   Genes: ACZ81_RS07325

20. L-Glutamate:tRNA(Glu) ligase (AMP-forming) (rxn06937_c0), EC 6.1.1.17, 6.1.1.24
   ATP + L-Glutamate + tRNA-Glu → PPi + AMP + H+ + L-Glutamyl-tRNA-Glu  (cytosol_0)
   Genes: ACZ81_RS06785

21. ATP:cobinamide Cobeta-adenosyltransferase (rxn05029_c0), EC 2.5.1.17
   ATP + H+ + Cobinamide → Triphosphate + Adenosyl cobinamide  (cytosol_0)
   Genes: ACZ81_RS08145

22. Adenosyl cobinamide kinase (rxn03536_c0), EC 2.7.1.156
   Adenosyl cobinamide + ATP → H+ + ADP + Adenosyl cobinamide phosphate  (cytosol_0)
   Genes: unknown gene

23. ATP:cob(I)alamin Co-beta-adenosyltransferase (rxn01084_c0), EC 2.5.1.17
   ATP + Cbl → Calomide + Triphosphate  (cytosol_0)
   Genes: ACZ81_RS08145

24. adenosylcobyric acid:(R)-1-aminopropan-2-ol ligase (ADP-forming) (rxn05054_c0), EC 6.3.1.10
   ATP + 1-Aminopropan-2-ol + Adenosylcobyric acid → ADP + Phosphate + H+ + Adenosyl cobinamide  (cytosol_0)
   Genes: ACZ81_RS15370

25. Nicotinate nucleotide dimethylbenzimidazole phospho D ribosyltransferase (rxn02897_c0), EC 2.4.2.21
   Nicotinate ribonucleotide + Dimethylbenzimidazole → Niacin + alpha-Ribazole 5'-phosphate + H+  (cytosol_0)
   Genes: unknown gene

26. alpha-ribazole 5-phosphate phosphatase (rxn03150_c0), EC 3.1.3.73
   H2O + alpha-Ribazole 5'-phosphate → Phosphate + alpha-Ribazole  (cytosol_0)
   Genes: unknown gene

Genes: ACZ81_RS18275, ACZ81_RS18340, ACZ81_RS15370, ACZ81_RS00520, ACZ81_RS00515, ACZ81_RS08145, ACZ81_RS06785, ACZ81_RS19530, ACZ81_RS18990, ACZ81_RS02270, ACZ81_RS02910, ACZ81_RS01840, ACZ81_RS11325, ACZ81_RS00130, ACZ81_RS10365, ACZ81_RS10360, ACZ81_RS00510, ACZ81_RS03125, ACZ81_RS07325